Metabolic pathways - Prochlorococcus marinus MIT 9215 (part 1 of 6)
KEGG pathway pmh01100
Organism: Prochlorococcus marinus MIT 9215 (Prokaryotes > Bacteria > Cyanobacteriota > Prochlorococcus)
The steps and any description are KEGG's general ones. This genome's genes are matched to them by orthology.
Class: Pathway map

Fatty acid biosynthesis, elongation (module M00083, complete in this genome):
Step 1: Acetyl-[acyl-carrier protein] + Malonyl-[acyl-carrier protein] <=> Acetoacetyl-[acp]. Acetyl-[acyl-carrier protein] + Malonyl-[acyl-carrier protein] <=> Acetoacetyl-[acp] + CO2 + Acyl-carrier protein (R04355, EC 2.3.1.179). Catalysed by 3-oxoacyl-[acyl-carrier-protein] synthase II: fabF (P9215_18831).
Step 2: Acetoacetyl-[acp] <=> (3R)-3-Hydroxybutanoyl-[acyl-carrier protein]. (3R)-3-Hydroxybutanoyl-[acyl-carrier protein] + NADP+ <=> Acetoacetyl-[acp] + NADPH + H+ (R04533, EC 1.1.1.100). Catalysed by 3-oxoacyl-[acyl-carrier protein] reductase: P9215_04181, fabG (P9215_05331).
Step 3: (3R)-3-Hydroxybutanoyl-[acyl-carrier protein] <=> But-2-enoyl-[acyl-carrier protein]. (3R)-3-Hydroxybutanoyl-[acyl-carrier protein] <=> But-2-enoyl-[acyl-carrier protein] + H2O (R04428, EC 4.2.1.59). Catalysed by 3-hydroxyacyl-[acyl-carrier-protein] dehydratase: fabZ (P9215_15651).
Step 4: But-2-enoyl-[acyl-carrier protein] <=> Butyryl-[acp]. Butyryl-[acp] + NAD+ <=> But-2-enoyl-[acyl-carrier protein] + NADH + H+ (R04429, EC 1.3.1.9). Catalysed by enoyl-[acyl-carrier protein] reductase I: fabI (P9215_03071). Alternatively: Butyryl-[acp] + NADP+ <=> But-2-enoyl-[acyl-carrier protein] + NADPH + H+ (R04430, EC 1.3.1.10). Catalysed by enoyl-[acyl-carrier protein] reductase I: fabI.
Step 5: Butyryl-[acp] + Malonyl-[acyl-carrier protein] <=> 3-Oxohexanoyl-[acp]. Butyryl-[acp] + Malonyl-[acyl-carrier protein] <=> 3-Oxohexanoyl-[acp] + CO2 + Acyl-carrier protein (R04952, EC 2.3.1.179). Catalysed by 3-oxoacyl-[acyl-carrier-protein] synthase II: fabF.
Step 6: 3-Oxohexanoyl-[acp] <=> (3R)-3-Hydroxyhexanoyl-[acyl-carrier protein]. (3R)-3-Hydroxyhexanoyl-[acyl-carrier protein] + NADP+ <=> 3-Oxohexanoyl-[acp] + NADPH + H+ (R04953, EC 1.1.1.100). Catalysed by 3-oxoacyl-[acyl-carrier protein] reductase: P9215_04181, fabG.
Step 7: (3R)-3-Hydroxyhexanoyl-[acyl-carrier protein] <=> trans-Hex-2-enoyl-[acp]. (3R)-3-Hydroxyhexanoyl-[acyl-carrier protein] <=> trans-Hex-2-enoyl-[acp] + H2O (R04954, EC 4.2.1.59). Catalysed by 3-hydroxyacyl-[acyl-carrier-protein] dehydratase: fabZ.
Step 8: trans-Hex-2-enoyl-[acp] <=> Hexanoyl-[acp]. Hexanoyl-[acp] + NAD+ <=> trans-Hex-2-enoyl-[acp] + NADH + H+ (R04955, EC 1.3.1.9). Catalysed by enoyl-[acyl-carrier protein] reductase I: fabI. Alternatively: Hexanoyl-[acp] + NADP+ <=> trans-Hex-2-enoyl-[acp] + NADPH + H+ (R04956, EC 1.3.1.10). Catalysed by enoyl-[acyl-carrier protein] reductase I: fabI.
Step 9: Hexanoyl-[acp] + Malonyl-[acyl-carrier protein] <=> 3-Oxooctanoyl-[acp]. Hexanoyl-[acp] + Malonyl-[acyl-carrier protein] <=> 3-Oxooctanoyl-[acp] + CO2 + Acyl-carrier protein (R04957, EC 2.3.1.179). Catalysed by 3-oxoacyl-[acyl-carrier-protein] synthase II: fabF.
Step 10: 3-Oxooctanoyl-[acp] <=> (3R)-3-Hydroxyoctanoyl-[acyl-carrier protein]. (3R)-3-Hydroxyoctanoyl-[acyl-carrier protein] + NADP+ <=> 3-Oxooctanoyl-[acp] + NADPH + H+ (R04536, EC 1.1.1.100). Catalysed by 3-oxoacyl-[acyl-carrier protein] reductase: P9215_04181, fabG.
Step 11: (3R)-3-Hydroxyoctanoyl-[acyl-carrier protein] <=> trans-Oct-2-enoyl-[acp]. (3R)-3-Hydroxyoctanoyl-[acyl-carrier protein] <=> trans-Oct-2-enoyl-[acp] + H2O (R04537, EC 4.2.1.59). Catalysed by 3-hydroxyacyl-[acyl-carrier-protein] dehydratase: fabZ.
Step 12: trans-Oct-2-enoyl-[acp] <=> Octanoyl-[acp]. Octanoyl-[acp] + NAD+ <=> trans-Oct-2-enoyl-[acp] + NADH + H+ (R04958, EC 1.3.1.9). Catalysed by enoyl-[acyl-carrier protein] reductase I: fabI. Alternatively: Octanoyl-[acp] + NADP+ <=> trans-Oct-2-enoyl-[acp] + NADPH + H+ (R04959, EC 1.3.1.10). Catalysed by enoyl-[acyl-carrier protein] reductase I: fabI.
Step 13: Octanoyl-[acp] + Malonyl-[acyl-carrier protein] <=> 3-Oxodecanoyl-[acp]. Octanoyl-[acp] + Malonyl-[acyl-carrier protein] <=> 3-Oxodecanoyl-[acp] + CO2 + Acyl-carrier protein (R04960, EC 2.3.1.179). Catalysed by 3-oxoacyl-[acyl-carrier-protein] synthase II: fabF.
Step 14: 3-Oxodecanoyl-[acp] <=> (3R)-3-Hydroxydecanoyl-[acyl-carrier protein]. (3R)-3-Hydroxydecanoyl-[acyl-carrier protein] + NADP+ <=> 3-Oxodecanoyl-[acp] + NADPH (R04534, EC 1.1.1.100). Catalysed by 3-oxoacyl-[acyl-carrier protein] reductase: P9215_04181, fabG.
Step 15: (3R)-3-Hydroxydecanoyl-[acyl-carrier protein] <=> trans-Dec-2-enoyl-[acp]. (3R)-3-Hydroxydecanoyl-[acyl-carrier protein] <=> trans-Dec-2-enoyl-[acp] + H2O (R04535, EC 4.2.1.59). Catalysed by 3-hydroxyacyl-[acyl-carrier-protein] dehydratase: fabZ.
Step 16: trans-Dec-2-enoyl-[acp] <=> Decanoyl-[acp]. Decanoyl-[acp] + NAD+ <=> trans-Dec-2-enoyl-[acp] + NADH + H+ (R04961, EC 1.3.1.9). Catalysed by enoyl-[acyl-carrier protein] reductase I: fabI. Alternatively: Decanoyl-[acp] + NADP+ <=> trans-Dec-2-enoyl-[acp] + NADPH + H+ (R04962, EC 1.3.1.10). Catalysed by enoyl-[acyl-carrier protein] reductase I: fabI.
Step 17: Decanoyl-[acp] + Malonyl-[acyl-carrier protein] <=> 3-Oxododecanoyl-[acp]. Decanoyl-[acp] + Malonyl-[acyl-carrier protein] <=> 3-Oxododecanoyl-[acp] + CO2 + Acyl-carrier protein (R04963, EC 2.3.1.179). Catalysed by 3-oxoacyl-[acyl-carrier-protein] synthase II: fabF.
Step 18: 3-Oxododecanoyl-[acp] <=> (3R)-3-Hydroxydodecanoyl-[acyl-carrier protein]. (3R)-3-Hydroxydodecanoyl-[acyl-carrier protein] + NADP+ <=> 3-Oxododecanoyl-[acp] + NADPH + H+ (R04964, EC 1.1.1.100). Catalysed by 3-oxoacyl-[acyl-carrier protein] reductase: P9215_04181, fabG.
Step 19: (3R)-3-Hydroxydodecanoyl-[acyl-carrier protein] <=> trans-Dodec-2-enoyl-[acp]. (3R)-3-Hydroxydodecanoyl-[acyl-carrier protein] <=> trans-Dodec-2-enoyl-[acp] + H2O (R04965, EC 4.2.1.59). Catalysed by 3-hydroxyacyl-[acyl-carrier-protein] dehydratase: fabZ.
Step 20: trans-Dodec-2-enoyl-[acp] <=> Dodecanoyl-[acyl-carrier protein]. Dodecanoyl-[acyl-carrier protein] + NAD+ <=> trans-Dodec-2-enoyl-[acp] + NADH + H+ (R04724, EC 1.3.1.9). Catalysed by enoyl-[acyl-carrier protein] reductase I: fabI. Alternatively: Dodecanoyl-[acyl-carrier protein] + NADP+ <=> trans-Dodec-2-enoyl-[acp] + NADPH + H+ (R04725, EC 1.3.1.10). Catalysed by enoyl-[acyl-carrier protein] reductase I: fabI.
Step 21: Dodecanoyl-[acyl-carrier protein] + Malonyl-[acyl-carrier protein] <=> 3-Oxotetradecanoyl-[acp]. Dodecanoyl-[acyl-carrier protein] + Malonyl-[acyl-carrier protein] <=> 3-Oxotetradecanoyl-[acp] + CO2 + Acyl-carrier protein (R04726, EC 2.3.1.179). Catalysed by 3-oxoacyl-[acyl-carrier-protein] synthase II: fabF.
Step 22: 3-Oxotetradecanoyl-[acp] <=> (3R)-3-Hydroxytetradecanoyl-[acyl-carrier protein]. (3R)-3-Hydroxytetradecanoyl-[acyl-carrier protein] + NADP+ <=> 3-Oxotetradecanoyl-[acp] + NADPH + H+ (R04566, EC 1.1.1.100). Catalysed by 3-oxoacyl-[acyl-carrier protein] reductase: P9215_04181, fabG.
Step 23: (3R)-3-Hydroxytetradecanoyl-[acyl-carrier protein] <=> trans-Tetradec-2-enoyl-[acp]. (3R)-3-Hydroxytetradecanoyl-[acyl-carrier protein] <=> trans-Tetradec-2-enoyl-[acp] + H2O (R04568, EC 4.2.1.59). Catalysed by 3-hydroxyacyl-[acyl-carrier-protein] dehydratase: fabZ.
Step 24: trans-Tetradec-2-enoyl-[acp] <=> Tetradecanoyl-[acp]. Tetradecanoyl-[acp] + NAD+ <=> trans-Tetradec-2-enoyl-[acp] + NADH + H+ (R04966, EC 1.3.1.9). Catalysed by enoyl-[acyl-carrier protein] reductase I: fabI. Alternatively: Tetradecanoyl-[acp] + NADP+ <=> trans-Tetradec-2-enoyl-[acp] + NADPH + H+ (R04967, EC 1.3.1.10). Catalysed by enoyl-[acyl-carrier protein] reductase I: fabI.
Step 25: Tetradecanoyl-[acp] + Malonyl-[acyl-carrier protein] <=> 3-Oxohexadecanoyl-[acp]. Tetradecanoyl-[acp] + Malonyl-[acyl-carrier protein] <=> 3-Oxohexadecanoyl-[acp] + CO2 + Acyl-carrier protein (R04968, EC 2.3.1.179). Catalysed by 3-oxoacyl-[acyl-carrier-protein] synthase II: fabF.
Step 26: 3-Oxohexadecanoyl-[acp] <=> (3R)-3-Hydroxypalmitoyl-[acyl-carrier protein]. (3R)-3-Hydroxypalmitoyl-[acyl-carrier protein] + NADP+ <=> 3-Oxohexadecanoyl-[acp] + NADPH + H+ (R04543, EC 1.1.1.100). Catalysed by 3-oxoacyl-[acyl-carrier protein] reductase: P9215_04181, fabG.
Step 27: (3R)-3-Hydroxypalmitoyl-[acyl-carrier protein] <=> trans-Hexadec-2-enoyl-[acp]. (3R)-3-Hydroxypalmitoyl-[acyl-carrier protein] <=> trans-Hexadec-2-enoyl-[acp] + H2O (R04544, EC 4.2.1.59). Catalysed by 3-hydroxyacyl-[acyl-carrier-protein] dehydratase: fabZ.
Step 28: trans-Hexadec-2-enoyl-[acp] <=> Hexadecanoyl-[acp]. Hexadecanoyl-[acp] + NAD+ <=> trans-Hexadec-2-enoyl-[acp] + NADH + H+ (R04969, EC 1.3.1.9). Catalysed by enoyl-[acyl-carrier protein] reductase I: fabI. Alternatively: Hexadecanoyl-[acp] + NADP+ <=> trans-Hexadec-2-enoyl-[acp] + NADPH + H+ (R04970, EC 1.3.1.10). Catalysed by enoyl-[acyl-carrier protein] reductase I: fabI.

Reductive pentose phosphate cycle (Calvin cycle) (module M00165, complete in this genome):
Step 1: CO2 + D-Ribulose 1,5-bisphosphate <=> 3-Phospho-D-glycerate. D-Ribulose 1,5-bisphosphate + CO2 + H2O <=> 2 3-Phospho-D-glycerate (R00024, EC 4.1.1.39). Catalysed by ribulose-bisphosphate carboxylase large chain: rbcL (P9215_06311); ribulose-bisphosphate carboxylase small chain: rbcS (P9215_06321).
Step 2: 3-Phospho-D-glycerate <=> 3-Phospho-D-glyceroyl phosphate. ATP + 3-Phospho-D-glycerate <=> ADP + 3-Phospho-D-glyceroyl phosphate (R01512, EC 2.7.2.3). Catalysed by phosphoglycerate kinase: pgk (P9215_02131).
Step 3: 3-Phospho-D-glyceroyl phosphate <=> D-Glyceraldehyde 3-phosphate. D-Glyceraldehyde 3-phosphate + Orthophosphate + NAD+ <=> 3-Phospho-D-glyceroyl phosphate + NADH + H+ (R01061, EC 1.2.1.59). Catalysed by glyceraldehyde-3-phosphate dehydrogenase (NAD(P)+) (phosphorylating): gap2 (P9215_00221). Alternatively: D-Glyceraldehyde 3-phosphate + Orthophosphate + NADP+ <=> 3-Phospho-D-glyceroyl phosphate + NADPH + H+ (R01063, EC 1.2.1.59). Catalysed by glyceraldehyde-3-phosphate dehydrogenase (NAD(P)+) (phosphorylating): gap2.
Step 4: D-Glyceraldehyde 3-phosphate <=> Glycerone phosphate (R01015, EC 5.3.1.1). Catalysed by triosephosphate isomerase (TIM): tpi (P9215_10731).
Step 5: D-Glyceraldehyde 3-phosphate + Glycerone phosphate <=> D-Fructose 1,6-bisphosphate. D-Fructose 1,6-bisphosphate <=> Glycerone phosphate + D-Glyceraldehyde 3-phosphate (R01068, EC 4.1.2.13). Catalysed by fructose-bisphosphate aldolase, class I: P9215_08761.
Step 6: D-Fructose 1,6-bisphosphate <=> D-Fructose 6-phosphate. D-Fructose 1,6-bisphosphate + H2O <=> D-Fructose 6-phosphate + Orthophosphate (R00762, EC 3.1.3.11). Catalysed by fructose-1,6-bisphosphatase II / sedoheptulose-1,7-bisphosphatase: glpX (P9215_08611).
Step 7: D-Fructose 6-phosphate + D-Glyceraldehyde 3-phosphate <=> D-Erythrose 4-phosphate + D-Xylulose 5-phosphate (R01067, EC 2.2.1.1). Catalysed by transketolase: tktA (P9215_18841).
Step 8: D-Erythrose 4-phosphate + Glycerone phosphate <=> Sedoheptulose 1,7-bisphosphate. Sedoheptulose 1,7-bisphosphate <=> Glycerone phosphate + D-Erythrose 4-phosphate (R01829, EC 4.1.2.13). Catalysed by fructose-bisphosphate aldolase, class I: P9215_08761.
Step 9: From the product of step 7: D-Erythrose 4-phosphate + D-Fructose 6-phosphate <=> Sedoheptulose 7-phosphate + D-Glyceraldehyde 3-phosphate. Sedoheptulose 7-phosphate + D-Glyceraldehyde 3-phosphate <=> D-Erythrose 4-phosphate + D-Fructose 6-phosphate (R08575, EC 2.2.1.2). Catalysed by transaldolase: tal (P9215_06001).
Step 10: From the product of step 8: Sedoheptulose 1,7-bisphosphate <=> Sedoheptulose 7-phosphate. Sedoheptulose 1,7-bisphosphate + H2O <=> Sedoheptulose 7-phosphate + Orthophosphate (R01845, EC 3.1.3.11, 3.1.3.37). Catalysed by fructose-1,6-bisphosphatase II / sedoheptulose-1,7-bisphosphatase: glpX.
Step 11: Sedoheptulose 7-phosphate + D-Glyceraldehyde 3-phosphate <=> D-Ribose 5-phosphate + D-Xylulose 5-phosphate (R01641, EC 2.2.1.1). Catalysed by transketolase: tktA.
Step 12: D-Ribose 5-phosphate <=> D-Ribulose 5-phosphate (R01056, EC 5.3.1.6). Catalysed by ribose 5-phosphate isomerase A: rpiA (P9215_17581).
Step 13: From the product of step 11: D-Xylulose 5-phosphate <=> D-Ribulose 5-phosphate. D-Ribulose 5-phosphate <=> D-Xylulose 5-phosphate (R01529, EC 5.1.3.1). Catalysed by ribulose-phosphate 3-epimerase: rpe (P9215_08601).
Step 14: D-Ribulose 5-phosphate <=> D-Ribulose 1,5-bisphosphate. ATP + D-Ribulose 5-phosphate <=> ADP + D-Ribulose 1,5-bisphosphate (R01523, EC 2.7.1.19). Catalysed by phosphoribulokinase: prkB (P9215_08801).

De novo purine biosynthesis, PRPP + glutamine => IMP (module M00048, complete in this genome):
Step 1: 5-Phospho-alpha-D-ribose 1-diphosphate + L-Glutamine <=> 5-Phosphoribosylamine. 5-Phosphoribosylamine + Diphosphate + L-Glutamate <=> L-Glutamine + 5-Phospho-alpha-D-ribose 1-diphosphate + H2O (R01072, EC 2.4.2.14). Catalysed by amidophosphoribosyltransferase: purF (P9215_00031).
Step 2: 5-Phosphoribosylamine <=> 5'-Phosphoribosylglycinamide. ATP + 5-Phosphoribosylamine + Glycine <=> ADP + Orthophosphate + 5'-Phosphoribosylglycinamide (R04144, EC 6.3.4.13). Catalysed by phosphoribosylamine---glycine ligase: purD (P9215_15691).
Step 3: 5'-Phosphoribosylglycinamide <=> 5'-Phosphoribosyl-N-formylglycinamide. 10-Formyltetrahydrofolate + 5'-Phosphoribosylglycinamide <=> Tetrahydrofolate + 5'-Phosphoribosyl-N-formylglycinamide (R04325, EC 2.1.2.2). Catalysed by phosphoribosylglycinamide formyltransferase 1: purN (P9215_10011). Alternatively: Formate + ATP + 5'-Phosphoribosylglycinamide <=> ADP + Orthophosphate + 5'-Phosphoribosyl-N-formylglycinamide (R06974, EC 6.3.1.21). Catalysed by phosphoribosylglycinamide formyltransferase 2: purT (P9215_11221).
Step 4: 5'-Phosphoribosyl-N-formylglycinamide <=> 2-(Formamido)-N1-(5'-phosphoribosyl)acetamidine. ATP + 5'-Phosphoribosyl-N-formylglycinamide + L-Glutamine + H2O <=> ADP + Orthophosphate + 2-(Formamido)-N1-(5'-phosphoribosyl)acetamidine + L-Glutamate (R04463, EC 6.3.5.3). Catalysed by phosphoribosylformylglycinamidine synthase subunit PurS: purS (P9215_08741); phosphoribosylformylglycinamidine synthase subunit PurQ / glutaminase: purL (P9215_08751); phosphoribosylformylglycinamidine synthase subunit PurL: purL (P9215_00021).
Step 5: 2-(Formamido)-N1-(5'-phosphoribosyl)acetamidine <=> Aminoimidazole ribotide. ATP + 2-(Formamido)-N1-(5'-phosphoribosyl)acetamidine <=> ADP + Orthophosphate + Aminoimidazole ribotide (R04208, EC 6.3.3.1). Catalysed by phosphoribosylformylglycinamidine cyclo-ligase: purM (P9215_18621).
Step 6: Aminoimidazole ribotide <=> 5-Carboxyamino-1-(5-phospho-D-ribosyl)imidazole. ATP + Aminoimidazole ribotide + HCO3- <=> ADP + Orthophosphate + 5-Carboxyamino-1-(5-phospho-D-ribosyl)imidazole (R07404, EC 6.3.4.18). Catalysed by 5-(carboxyamino)imidazole ribonucleotide synthase: purK (P9215_07681).
Step 7: 5-Carboxyamino-1-(5-phospho-D-ribosyl)imidazole <=> 1-(5-Phospho-D-ribosyl)-5-amino-4-imidazolecarboxylate (R07405, EC 5.4.99.18). Catalysed by 5-(carboxyamino)imidazole ribonucleotide mutase: purE (P9215_01851).
Step 8: 1-(5-Phospho-D-ribosyl)-5-amino-4-imidazolecarboxylate <=> 1-(5'-Phosphoribosyl)-5-amino-4-(N-succinocarboxamide)-imidazole. ATP + 1-(5-Phospho-D-ribosyl)-5-amino-4-imidazolecarboxylate + L-Aspartate <=> ADP + Orthophosphate + 1-(5'-Phosphoribosyl)-5-amino-4-(N-succinocarboxamide)-imidazole (R04591, EC 6.3.2.6). Catalysed by phosphoribosylaminoimidazole-succinocarboxamide synthase: purC (P9215_15681).
Step 9: 1-(5'-Phosphoribosyl)-5-amino-4-(N-succinocarboxamide)-imidazole <=> 1-(5'-Phosphoribosyl)-5-amino-4-imidazolecarboxamide. 1-(5'-Phosphoribosyl)-5-amino-4-(N-succinocarboxamide)-imidazole <=> Fumarate + 1-(5'-Phosphoribosyl)-5-amino-4-imidazolecarboxamide (R04559, EC 4.3.2.2). Catalysed by adenylosuccinate lyase: purB (P9215_17331).
Step 10: 1-(5'-Phosphoribosyl)-5-amino-4-imidazolecarboxamide <=> 1-(5'-Phosphoribosyl)-5-formamido-4-imidazolecarboxamide. 10-Formyltetrahydrofolate + 1-(5'-Phosphoribosyl)-5-amino-4-imidazolecarboxamide <=> Tetrahydrofolate + 1-(5'-Phosphoribosyl)-5-formamido-4-imidazolecarboxamide (R04560, EC 2.1.2.3). Catalysed by phosphoribosylaminoimidazolecarboxamide formyltransferase / IMP cyclohydrolase: purH (P9215_02901).
Step 11: 1-(5'-Phosphoribosyl)-5-formamido-4-imidazolecarboxamide <=> IMP. IMP + H2O <=> 1-(5'-Phosphoribosyl)-5-formamido-4-imidazolecarboxamide (R01127, EC 3.5.4.10). Catalysed by phosphoribosylaminoimidazolecarboxamide formyltransferase / IMP cyclohydrolase: purH.

Pentose phosphate pathway (Pentose phosphate cycle) (module M00004, complete in this genome):
Step 1: beta-D-Glucose 6-phosphate <=> D-Glucono-1,5-lactone 6-phosphate. beta-D-Glucose 6-phosphate + NADP+ <=> D-Glucono-1,5-lactone 6-phosphate + NADPH + H+ (R02736, EC 1.1.1.363, 1.1.1.49). Catalysed by glucose-6-phosphate 1-dehydrogenase: zwf (P9215_12101). Alternatively: beta-D-Glucose 6-phosphate + NAD+ <=> D-Glucono-1,5-lactone 6-phosphate + NADH + H+ (R10907, EC 1.1.1.363). Catalysed by glucose-6-phosphate 1-dehydrogenase: zwf.
Step 2: D-Glucono-1,5-lactone 6-phosphate <=> 6-Phospho-D-gluconate. D-Glucono-1,5-lactone 6-phosphate + H2O <=> 6-Phospho-D-gluconate (R02035, EC 3.1.1.31). Catalysed by 6-phosphogluconolactonase: nagB (P9215_08651).
Step 3: 6-Phospho-D-gluconate <=> D-Ribulose 5-phosphate. 6-Phospho-D-gluconate + NADP+ <=> D-Ribulose 5-phosphate + CO2 + NADPH + H+ (R01528, EC 1.1.1.44). Catalysed by 6-phosphogluconate dehydrogenase: gnd (P9215_08641). Alternatively: 6-Phospho-D-gluconate + NAD+ <=> D-Ribulose 5-phosphate + CO2 + NADH + H+ (R10221, EC 1.1.1.343). Catalysed by 6-phosphogluconate dehydrogenase: gnd.
Step 4: D-Ribulose 5-phosphate <=> D-Xylulose 5-phosphate. Reaction R01529 (rpe), as in step 13 of module M00165.
Step 5: From the product of step 3: D-Ribulose 5-phosphate <=> D-Ribose 5-phosphate. Reaction R01056 (rpiA), as in step 12 of module M00165.
Step 6: D-Ribose 5-phosphate + D-Xylulose 5-phosphate <=> Sedoheptulose 7-phosphate + D-Glyceraldehyde 3-phosphate. Reaction R01641 (tktA), as in step 11 of module M00165.
Step 7: Sedoheptulose 7-phosphate + D-Glyceraldehyde 3-phosphate <=> D-Erythrose 4-phosphate + D-Fructose 6-phosphate. Reaction R08575 (tal), as in step 9 of module M00165.
Step 8: D-Erythrose 4-phosphate + D-Xylulose 5-phosphate <=> D-Fructose 6-phosphate + D-Glyceraldehyde 3-phosphate. Reaction R01067 (tktA), as in step 7 of module M00165.
Step 9: D-Fructose 6-phosphate <=> alpha-D-Glucose 6-phosphate. alpha-D-Glucose 6-phosphate <=> D-Fructose 6-phosphate (R13199, EC 5.3.1.9). Catalysed by glucose-6-phosphate isomerase: pgi (P9215_10021).
Step 10: alpha-D-Glucose 6-phosphate <=> beta-D-Glucose 6-phosphate (R02739, EC 5.3.1.9). Catalysed by glucose-6-phosphate isomerase: pgi.

Valine/isoleucine biosynthesis, pyruvate => valine / 2-oxobutanoate => isoleucine (module M00019, complete in this genome):
Step 1: Pyruvate <=> (S)-2-Acetolactate. (S)-2-Acetolactate + CO2 <=> 2 Pyruvate (R00226, EC 2.2.1.6). Catalysed by acetolactate synthase I/II/III large subunit: ilvB (P9215_06071); acetolactate synthase I/III small subunit: ilvH (P9215_13601).
Step 2: (S)-2-Acetolactate <=> 3-Hydroxy-3-methyl-2-oxobutanoic acid (R05071, EC 1.1.1.86). Catalysed by ketol-acid reductoisomerase: ilvC (P9215_15441).
Step 3: 3-Hydroxy-3-methyl-2-oxobutanoic acid => (R)-2,3-Dihydroxy-3-methylbutanoate. (R)-2,3-Dihydroxy-3-methylbutanoate + NADP+ <=> 3-Hydroxy-3-methyl-2-oxobutanoic acid + NADPH + H+ (R04440, EC 1.1.1.86). Catalysed by ketol-acid reductoisomerase: ilvC.
- Alternative to steps 2-3: (S)-2-Acetolactate => (R)-2,3-Dihydroxy-3-methylbutanoate. (R)-2,3-Dihydroxy-3-methylbutanoate + NADP+ <=> (S)-2-Acetolactate + NADPH + H+ (R04439, EC 1.1.1.86). Catalysed by ketol-acid reductoisomerase: ilvC.
Step 4: (R)-2,3-Dihydroxy-3-methylbutanoate <=> 3-Methyl-2-oxobutanoic acid. (R)-2,3-Dihydroxy-3-methylbutanoate <=> 3-Methyl-2-oxobutanoic acid + H2O (R04441, EC 4.2.1.9). Catalysed by dihydroxy-acid dehydratase: ilvD (P9215_08681).
Step 5: 3-Methyl-2-oxobutanoic acid <=> L-Valine. L-Valine + 2-Oxoglutarate <=> 3-Methyl-2-oxobutanoic acid + L-Glutamate (R01214, EC 2.6.1.42). Catalysed by branched-chain amino acid aminotransferase: ilvE (P9215_10141), P9215_19661.
Step 6: New starting compound: 2-Oxobutanoate <=> (S)-2-Aceto-2-hydroxybutanoate. Pyruvate + 2-Oxobutanoate <=> (S)-2-Aceto-2-hydroxybutanoate + CO2 (R08648, EC 2.2.1.6). Catalysed by acetolactate synthase I/II/III large subunit: ilvB; acetolactate synthase I/III small subunit: ilvH.
Step 7: (S)-2-Aceto-2-hydroxybutanoate <=> (R)-3-Hydroxy-3-methyl-2-oxopentanoate (R05069, EC 1.1.1.86). Catalysed by ketol-acid reductoisomerase: ilvC.
Step 8: (R)-3-Hydroxy-3-methyl-2-oxopentanoate => (R)-2,3-Dihydroxy-3-methylpentanoate. (R)-2,3-Dihydroxy-3-methylpentanoate + NADP+ <=> (R)-3-Hydroxy-3-methyl-2-oxopentanoate + NADPH + H+ (R05068, EC 1.1.1.86). Catalysed by ketol-acid reductoisomerase: ilvC.
Step 9: (R)-2,3-Dihydroxy-3-methylpentanoate <=> (S)-3-Methyl-2-oxopentanoic acid. (R)-2,3-Dihydroxy-3-methylpentanoate <=> (S)-3-Methyl-2-oxopentanoic acid + H2O (R05070, EC 4.2.1.9). Catalysed by dihydroxy-acid dehydratase: ilvD.
Step 10: (S)-3-Methyl-2-oxopentanoic acid <=> L-Isoleucine. L-Isoleucine + 2-Oxoglutarate <=> (S)-3-Methyl-2-oxopentanoic acid + L-Glutamate (R02199, EC 2.6.1.42). Catalysed by branched-chain amino acid aminotransferase: ilvE, P9215_19661.

Lycopene biosynthesis, geranylgeranyl-PP => lycopene (module M00097, complete in this genome):
Step 1: Geranylgeranyl diphosphate <=> Prephytoene diphosphate. 2 Geranylgeranyl diphosphate <=> Diphosphate + Prephytoene diphosphate (R02065, EC 2.5.1.32). Catalysed by 15-cis-phytoene synthase: crtB (P9215_01601).
Step 2: Prephytoene diphosphate <=> 15-cis-Phytoene. Prephytoene diphosphate <=> Diphosphate + 15-cis-Phytoene (R04218, EC 2.5.1.32). Catalysed by 15-cis-phytoene synthase: crtB.
Step 3: 15-cis-Phytoene <=> 15,9'-dicis-Phytofluene. 15-cis-Phytoene + Plastoquinone <=> 15,9'-dicis-Phytofluene + Plastoquinol (R09653, EC 1.3.5.5). Catalysed by 15-cis-phytoene desaturase: pds (P9215_01611).
Step 4: 15,9'-dicis-Phytofluene <=> 9,15,9'-tricis-zeta-Carotene. 15,9'-dicis-Phytofluene + Plastoquinone <=> 9,15,9'-tricis-zeta-Carotene + Plastoquinol (R09654, EC 1.3.5.5). Catalysed by 15-cis-phytoene desaturase: pds.
Step 5: 9,15,9'-tricis-zeta-Carotene <=> 9,9'-dicis-zeta-Carotene (R09655, EC 5.2.1.12). Catalysed by zeta-carotene isomerase: P9215_01651.
Step 6: 9,9'-dicis-zeta-Carotene <=> 7,9,9'-tricis-Neurosporene. 9,9'-dicis-zeta-Carotene + Quinone <=> 7,9,9'-tricis-Neurosporene + Hydroquinone (R09656, EC 1.3.5.6). Catalysed by zeta-carotene desaturase: crtQ (P9215_01331).
Step 7: 7,9,9'-tricis-Neurosporene <=> 7,9,7',9'-tetracis-Lycopene. 7,9,9'-tricis-Neurosporene + Quinone <=> 7,9,7',9'-tetracis-Lycopene + Hydroquinone (R09658, EC 1.3.5.6). Catalysed by zeta-carotene desaturase: crtQ.
Step 8: 7,9,7',9'-tetracis-Lycopene <=> Lycopene (R07512, EC 5.2.1.13). Catalysed by prolycopene isomerase: crtH (P9215_12511).
Step 9: From the product of step 2: 15-cis-Phytoene <=> all-trans-Phytofluene. Reaction R09692. No gene is listed for this step.
Step 10: all-trans-Phytofluene <=> all-trans-zeta-Carotene. all-trans-Phytofluene + Acceptor <=> all-trans-zeta-Carotene + Reduced acceptor (R04787, EC 1.3.5.5). Catalysed by 15-cis-phytoene desaturase: pds.
Step 11: all-trans-zeta-Carotene <=> all-trans-Neurosporene. all-trans-zeta-Carotene + Reduced acceptor + Oxygen <=> all-trans-Neurosporene + 2 H2O + Acceptor (R04798, EC 1.3.5.6). Catalysed by zeta-carotene desaturase: crtQ.
Step 12: all-trans-Neurosporene <=> Lycopene. all-trans-Neurosporene + Reduced acceptor + Oxygen <=> Lycopene + Acceptor + 2 H2O (R04800, EC 1.3.5.6). Catalysed by zeta-carotene desaturase: crtQ.

Heme biosynthesis, plants and bacteria, glutamate => heme (module M00121, complete in this genome):
Step 1: L-Glutamate <=> L-Glutamyl-tRNA(Glu). tRNA(Glu) + L-Glutamate + ATP <=> L-Glutamyl-tRNA(Glu) + Diphosphate + AMP (R05578, EC 6.1.1.17). Catalysed by glutamyl-tRNA synthetase: gltX (P9215_05531).
Step 2: L-Glutamyl-tRNA(Glu) <=> (S)-4-Amino-5-oxopentanoate. L-Glutamyl-tRNA(Glu) + NADPH + H+ <=> (S)-4-Amino-5-oxopentanoate + tRNA(Glu) + NADP+ (R04109, EC 1.2.1.70). Catalysed by glutamyl-tRNA reductase: hemA (P9215_08621).
Step 3: (S)-4-Amino-5-oxopentanoate <=> 5-Aminolevulinate. 5-Aminolevulinate <=> (S)-4-Amino-5-oxopentanoate (R02272, EC 5.4.3.8). Catalysed by glutamate-1-semialdehyde 2,1-aminomutase: hemL (P9215_05651).
Step 4: 5-Aminolevulinate <=> Porphobilinogen. 2 5-Aminolevulinate <=> Porphobilinogen + 2 H2O (R00036, EC 4.2.1.24). Catalysed by porphobilinogen synthase: hemB (P9215_02351).
Step 5: Porphobilinogen <=> Hydroxymethylbilane. 4 Porphobilinogen + H2O <=> Hydroxymethylbilane + 4 Ammonia (R00084, EC 2.5.1.61). Catalysed by hydroxymethylbilane synthase: hemC (P9215_05771).
Step 6: Hydroxymethylbilane <=> Uroporphyrinogen III. Hydroxymethylbilane <=> Uroporphyrinogen III + H2O (R03165, EC 4.2.1.75). Catalysed by uroporphyrinogen-III synthase: hemD (P9215_01311).
Step 7: Uroporphyrinogen III <=> Coproporphyrinogen III. Uroporphyrinogen III <=> Coproporphyrinogen III + 4 CO2 (R03197, EC 4.1.1.37). Catalysed by uroporphyrinogen decarboxylase: hemE (P9215_06651).
Step 8: Coproporphyrinogen III <=> Protoporphyrinogen IX. Coproporphyrinogen III + Oxygen <=> Protoporphyrinogen IX + 2 CO2 + 2 H2O (R03220, EC 1.3.3.3). Catalysed by coproporphyrinogen III oxidase: hemF (P9215_18541).
Step 9: Protoporphyrinogen IX <=> Protoporphyrin. Protoporphyrinogen IX + 3 Quinone <=> Protoporphyrin + 3 Hydroquinone (R09489, EC 1.3.5.3). Catalysed by menaquinone-dependent protoporphyrinogen oxidase: hemG (P9215_10111).
Step 10: Protoporphyrin <=> Heme. Protoporphyrin + Fe2+ <=> Heme + 2 H+ (R00310, EC 4.98.1.1). Catalysed by protoporphyrin/coproporphyrin ferrochelatase: hemH (P9215_06061).

Pimeloyl-ACP biosynthesis, BioC-BioH pathway, malonyl-ACP => pimeloyl-ACP (module M00572, complete in this genome):
Step 1: Malonyl-[acyl-carrier protein] <=> Malonyl-[acp] methyl ester. S-Adenosyl-L-methionine + Malonyl-[acyl-carrier protein] <=> S-Adenosyl-L-homocysteine + Malonyl-[acp] methyl ester (R09543, EC 2.1.1.197). Catalysed by malonyl-CoA O-methyltransferase: P9215_17381.
Step 2: Malonyl-[acp] methyl ester <=> 3-Ketoglutaryl-[acp] methyl ester. Malonyl-[acp] methyl ester + Malonyl-[acyl-carrier protein] <=> 3-Ketoglutaryl-[acp] methyl ester + CO2 + Acyl-carrier protein (R10115, EC 2.3.1.179). Catalysed by 3-oxoacyl-[acyl-carrier-protein] synthase II: fabF.
Step 3: 3-Ketoglutaryl-[acp] methyl ester <=> 3-Hydroxyglutaryl-[acp] methyl ester. 3-Ketoglutaryl-[acp] methyl ester + NADPH + H+ <=> 3-Hydroxyglutaryl-[acp] methyl ester + NADP+ (R10116, EC 1.1.1.100). Catalysed by 3-oxoacyl-[acyl-carrier protein] reductase: P9215_04181, fabG.
Step 4: 3-Hydroxyglutaryl-[acp] methyl ester <=> Enoylglutaryl-[acp] methyl ester. 3-Hydroxyglutaryl-[acp] methyl ester <=> Enoylglutaryl-[acp] methyl ester + H2O (R10117, EC 4.2.1.59). Catalysed by 3-hydroxyacyl-[acyl-carrier-protein] dehydratase: fabZ.
Step 5: Enoylglutaryl-[acp] methyl ester <=> Glutaryl-[acp] methyl ester. Enoylglutaryl-[acp] methyl ester + NADPH + H+ <=> Glutaryl-[acp] methyl ester + NADP+ (R10118, EC 1.3.1.10). Catalysed by enoyl-[acyl-carrier protein] reductase I: fabI.
Step 6: Glutaryl-[acp] methyl ester <=> 3-Ketopimeloyl-[acp] methyl ester. Glutaryl-[acp] methyl ester + Malonyl-[acyl-carrier protein] <=> 3-Ketopimeloyl-[acp] methyl ester + CO2 + Acyl-carrier protein (R10119, EC 2.3.1.179). Catalysed by 3-oxoacyl-[acyl-carrier-protein] synthase II: fabF.
Step 7: 3-Ketopimeloyl-[acp] methyl ester <=> 3-Hydroxypimeloyl-[acp] methyl ester. 3-Ketopimeloyl-[acp] methyl ester + NADPH + H+ <=> 3-Hydroxypimeloyl-[acp] methyl ester + NADP+ (R10120, EC 1.1.1.100). Catalysed by 3-oxoacyl-[acyl-carrier protein] reductase: P9215_04181, fabG.
Step 8: 3-Hydroxypimeloyl-[acp] methyl ester <=> Enoylpimeloyl-[acp] methyl ester. 3-Hydroxypimeloyl-[acp] methyl ester <=> Enoylpimeloyl-[acp] methyl ester + H2O (R10121, EC 4.2.1.59). Catalysed by 3-hydroxyacyl-[acyl-carrier-protein] dehydratase: fabZ.
Step 9: Enoylpimeloyl-[acp] methyl ester <=> Pimeloyl-[acyl-carrier protein] methyl ester. Enoylpimeloyl-[acp] methyl ester + NADPH + H+ <=> Pimeloyl-[acyl-carrier protein] methyl ester + NADP+ (R10122, EC 1.3.1.10). Catalysed by enoyl-[acyl-carrier protein] reductase I: fabI.
Step 10: Pimeloyl-[acyl-carrier protein] methyl ester <=> Pimeloyl-[acyl-carrier protein]. Pimeloyl-[acyl-carrier protein] methyl ester + H2O <=> Pimeloyl-[acyl-carrier protein] + Methanol (R09725, EC 3.1.1.85). Catalysed by pimeloyl-[acyl-carrier protein] methyl ester esterase: P9215_17371.
